Lreu_LR18 (Lactobacillus_reuteri_MM41A_GEM): Methionine Metabolism
Organism: Limosilactobacillus reuteri
17 reactions and 21 genes.
The model file names no subsystems; reactions are grouped by the subsystem or pathway that their identifiers have in BiGG, VMH, KEGG or MetaCyc, so a group may be only a fragment of its pathway.

1. Methionine transaminase, EC 2.6.1.5, 2.6.1.57
   4-Methylthio-2-oxobutanoate + L-Glutamate <-> 2-Oxoglutarate + H+ + L-Methionine  (cytosol)
   Genes: DKZ26_08560
   Rhea 25796, 25797; KEGG R07396; MetaNetX MNXR95923

2. Methionine adenosyltransferase, EC 2.5.1.6
   ATP + H2O + L-Methionine -> S-Adenosyl-L-methionine + Phosphate + Diphosphate  (cytosol)
   Genes: DKZ26_07595
   Rhea 21080, 21081; KEGG R00177; MetaNetX MNXR101407

3. Homocysteine S-methyltransferase, EC 2.1.1.-, 2.1.1.10
   S-Adenosyl-L-methionine + L-Homocysteine -> S-Adenosyl-L-homocysteine + H+ + L-Methionine  (cytosol)
   Genes: DKZ26_01770 or DKZ26_13160
   Rhea 21820, 21821; KEGG R00650; MetaNetX MNXR100577

4. S-adenosylhomocysteine nucleosidase, EC 3.2.2.9
   S-Adenosyl-L-homocysteine + H2O -> Adenine + S-Ribosyl-L-homocysteine  (cytosol)
   Genes: DKZ26_01855
   Rhea 17805, 17806; KEGG R00194; MetaNetX MNXR95625

5. S-ribosylhomocysteine cleavage enzyme, EC 4.4.1.21
   S-Ribosyl-L-homocysteine -> 4,5-dihydroxy-2,3-pentanedione + L-Homocysteine  (cytosol)
   Genes: DKZ26_08420
   Rhea 17753, 17754; KEGG R01291; MetaNetX MNXR104026

6. O-Acetyl-L-homoserine acetate-lyase (adding methanethiol), EC 2.5.1.49
   O Acetyl L homoserine + Hydrogen sulfide <-> Acetate + H+ + L-Homocysteine  (cytosol)
   Genes: DKZ26_07735

7. Cystathionine beta synthase, EC 4.2.1.22
   L-Homocysteine + L-Serine -> L-Cystathionine + H2O  (cytosol)
   Genes: DKZ26_04740
   Rhea 10112, 10113; KEGG R01290; MetaNetX MNXR97019

8. Cystathionine g lyase, EC 4.4.1.1
   L-Cystathionine + H2O -> 2-Oxobutanoate + L-Cysteine + Ammonium  (cytosol)
   Genes: lp_3517_missing or DKZ26_03165
   Rhea 14005, 14006; KEGG R01001; MetaNetX MNXR97012

9. O-succinylhomoserine lyase (L-cysteine), EC 2.5.1.48
   L-Cysteine + O-Succinyl-L-homoserine -> L-Cystathionine + H+ + Succinate  (cytosol)
   Genes: DKZ26_03165
   Rhea 20397, 20398; KEGG R03260; MetaNetX MNXR104380

10. Cystathionine b-lyase, EC 4.4.1.8
   L-Cystathionine + H2O -> L-Homocysteine + Ammonium + Pyruvate  (cytosol)
   Genes: (DKZ26_03165 or (b3008_missing or DKZ26_08845)) or (DKZ26_03165 or lp_3517_missing)
   Rhea 13965, 13966; KEGG R01286; MetaNetX MNXR96469

11. Homocysteine Methyltransferase, EC 2.1.1.10
   L-Homocysteine + S-Methyl-L-methionine -> H+ + 2 L-Methionine  (cytosol)
   Genes: DKZ26_13160
   Rhea 26337, 26338; KEGG R11063; MetaNetX MNXR100578

12. Methionine g lyase, EC 4.4.1.11
   H2O + L-Methionine -> 2-Oxobutanoate + Methanethiol + Ammonium  (cytosol)
   Genes: DKZ26_03165
   Rhea 23800, 23801; KEGG R00654; MetaNetX MNXR101474

13. 5-methyltetrahydropteroyltriglutamate-homocysteine S-methyltransferase, EC 2.1.1.14
   L-Homocysteine + 5-Methyltetrahydropteroyltri-L-glutamate -> Tetrahydropteroyltri-L-glutamate + L-Methionine  (cytosol)
   Genes: DKZ26_06100 or DKZ26_10700

14. Homoserine O trans acetylase, EC 2.3.1.31
   Acetyl-CoA + L-Homoserine <-> O Acetyl L homoserine + CoA  (cytosol)
   Genes: DKZ26_00840
   Rhea 13701, 13702; KEGG R01776; MetaNetX MNXR100736

15. Homoserine O-succinyltransferase, EC 2.3.1.46
   L-Homoserine + Succinyl-CoA -> CoA + O-Succinyl-L-homoserine  (cytosol)
   Genes: DKZ26_00840
   Rhea 22008, 22009; KEGG R01777; MetaNetX MNXR100741

16. L-methionine-S-oxide reductase, EC 1.8.4.11, 1.8.4.13, 1.8.4.14
   L-Methionine Sulfoxide + Reduced thioredoxin -> H2O + L-Methionine + Oxidized thioredoxin  (cytosol)
   Genes: (b3551_missing and b2582_missing) or (b2582_missing and DKZ26_03630) or (b3781_missing and DKZ26_03630) or (b3551_missing and b3781_missing)
   KEGG R02025, R07606; MetaNetX MNXR101484

17. L-methionine-R-sulfoxide reductase, EC 1.8.4.11, 1.8.4.13, 1.8.4.14
   L-methionine-R-sulfoxide + Reduced thioredoxin -> H2O + L-Methionine + Oxidized thioredoxin  (cytosol)
   Genes: (DKZ26_13910 and b3781_missing) or (b2582_missing and DKZ26_04410) or (b3781_missing and DKZ26_04410) or (DKZ26_13910 and b2582_missing)
   KEGG R02025, R07606; MetaNetX MNXR101484